One subsystem of 1155766.14 (emmamglass/PATHGENN), a genome-scale metabolic model of Enterococcus faecium Aus0004: 3 reactions and 1 gene.
The model file names no subsystems; reactions are grouped by the subsystem or pathway that their identifiers have in BiGG, VMH, KEGG or MetaCyc, so a group may be only a fragment of its pathway.

1. (-)-Limonene,NADPH:oxygen oxidoreductase (6-hydroxylating), EC 1.14.13.48
   Limonene + NADPH + O2 + H+ -> (-)-trans-Carveol + H2O + NADP  (cytosol)
   Genes: ag:AAC25032

2. Carveol Dehydrogenase, EC 1.1.1.243
   NADP + (-)-trans-Carveol <-> Carvol + NADPH + H+  (cytosol)
   Genes: ag:AAC25032

3. (-)-Limonene,NADPH:oxygen oxidoreductase (7-hydroxylating), EC 1.14.13.49
   NADPH + O2 + H+ + Limonene -> Perillyl alcohol + H2O + NADP  (cytosol)
   Genes: ag:AAC25032

Subsystem: Monoterpenoid biosynthesis